A KEGG organism pathway
Organism: Corallococcus exiguus (Prokaryotes > Bacteria > Myxococcota > Corallococcus) (part 2 of 8)
Genes are placed on KEGG's reference pathway by orthology. The organism may not use every step.

## Reaction sequence 7
7. 3-Phospho-D-glyceroyl phosphate <=> 3-Phospho-D-glycerate. ATP + 3-Phospho-D-glycerate <=> ADP + 3-Phospho-D-glyceroyl phosphate (R01512, EC 2.7.2.3). Catalysed by phosphoglycerate kinase: ACN6A2_32320.
8. 3-Phospho-D-glycerate <=> 2-Phospho-D-glycerate. 2-Phospho-D-glycerate <=> 3-Phospho-D-glycerate (R01518, EC 5.4.2.11). Catalysed by 2,3-bisphosphoglycerate-dependent phosphoglycerate mutase: ACN6A2_06750; 2,3-bisphosphoglycerate-dependent phosphoglycerate mutase: ACN6A2_24095.
9. 2-Phospho-D-glycerate <=> Phosphoenolpyruvate. 2-Phospho-D-glycerate <=> Phosphoenolpyruvate + H2O (R00658, EC 4.2.1.11). Catalysed by enolase 1/2/3: eno (ACN6A2_33915).
10. Phosphoenolpyruvate <=> Pyruvate. ATP + Pyruvate <=> ADP + Phosphoenolpyruvate (R00200, EC 2.7.1.40). Catalysed by pyruvate kinase: pyk (ACN6A2_23525), pyk (ACN6A2_40150).

## Reaction sequence 8
1. L-Aspartate <=> 4-Phospho-L-aspartate. ATP + L-Aspartate <=> ADP + 4-Phospho-L-aspartate (R00480, EC 2.7.2.4). Catalysed by aspartate kinase: ACN6A2_04205, ACN6A2_40815; bifunctional aspartokinase / homoserine dehydrogenase 1: thrA (ACN6A2_17480), ACN6A2_26000.
2. 4-Phospho-L-aspartate <=> L-Aspartate 4-semialdehyde. L-Aspartate 4-semialdehyde + Orthophosphate + NADP+ <=> 4-Phospho-L-aspartate + NADPH + H+ (R02291, EC 1.2.1.11). Catalysed by aspartate-semialdehyde dehydrogenase: ACN6A2_30880, asd (ACN6A2_33515).
3. L-Aspartate 4-semialdehyde <=> (2S,4S)-4-Hydroxy-2,3,4,5-tetrahydrodipicolinate. L-Aspartate 4-semialdehyde + Pyruvate <=> (2S,4S)-4-Hydroxy-2,3,4,5-tetrahydrodipicolinate + H2O (R10147, EC 4.3.3.7). Catalysed by 4-hydroxy-tetrahydrodipicolinate synthase: dapA (ACN6A2_25725).
4. (2S,4S)-4-Hydroxy-2,3,4,5-tetrahydrodipicolinate <=> 2,3,4,5-Tetrahydrodipicolinate. 2,3,4,5-Tetrahydrodipicolinate + NAD+ + H2O <=> (2S,4S)-4-Hydroxy-2,3,4,5-tetrahydrodipicolinate + NADH + H+ (R04198, EC 1.17.1.8). Catalysed by 4-hydroxy-tetrahydrodipicolinate reductase: dapB (ACN6A2_25730). Alternatively: 2,3,4,5-Tetrahydrodipicolinate + NADP+ + H2O <=> (2S,4S)-4-Hydroxy-2,3,4,5-tetrahydrodipicolinate + NADPH + H+ (R04199, EC 1.17.1.8). Catalysed by 4-hydroxy-tetrahydrodipicolinate reductase: dapB.
5. 2,3,4,5-Tetrahydrodipicolinate <=> N-Succinyl-2-L-amino-6-oxoheptanedioate. Succinyl-CoA + 2,3,4,5-Tetrahydrodipicolinate + H2O <=> CoA + N-Succinyl-2-L-amino-6-oxoheptanedioate (R04365, EC 2.3.1.117). Catalysed by 2,3,4,5-tetrahydropyridine-2,6-dicarboxylate N-succinyltransferase: ACN6A2_21215.
6. N-Succinyl-2-L-amino-6-oxoheptanedioate <=> N-Succinyl-LL-2,6-diaminoheptanedioate. N-Succinyl-LL-2,6-diaminoheptanedioate + 2-Oxoglutarate <=> N-Succinyl-2-L-amino-6-oxoheptanedioate + L-Glutamate (R04475, EC 2.6.1.17). Catalysed by acetylornithine/N-succinyldiaminopimelate aminotransferase: ACN6A2_33215; N-succinyldiaminopimelate aminotransferase: ACN6A2_38865.
7. N-Succinyl-LL-2,6-diaminoheptanedioate <=> LL-2,6-Diaminoheptanedioate. N-Succinyl-LL-2,6-diaminoheptanedioate + H2O <=> Succinate + LL-2,6-Diaminoheptanedioate (R02734, EC 3.5.1.18). Catalysed by succinyl-diaminopimelate desuccinylase: ACN6A2_15605, dapE (ACN6A2_21225).
8. LL-2,6-Diaminoheptanedioate <=> meso-2,6-Diaminoheptanedioate (R02735, EC 5.1.1.7). Catalysed by diaminopimelate epimerase: dapF (ACN6A2_04825).
9. meso-2,6-Diaminoheptanedioate <=> L-Lysine. meso-2,6-Diaminoheptanedioate <=> L-Lysine + CO2 (R00451, EC 4.1.1.20). Catalysed by diaminopimelate decarboxylase: lysA (ACN6A2_25720).

## Reaction sequence 9
1. Oxaloacetate <=> Phosphoenolpyruvate. GTP + Oxaloacetate <=> GDP + Phosphoenolpyruvate + CO2 (R00431, EC 4.1.1.32). Catalysed by phosphoenolpyruvate carboxykinase (GTP): ACN6A2_11330. Alternatively: ITP + Oxaloacetate <=> IDP + Phosphoenolpyruvate + CO2 (R00726, EC 4.1.1.32). Catalysed by phosphoenolpyruvate carboxykinase (GTP): ACN6A2_11330.
2. Phosphoenolpyruvate <=> 2-Phospho-D-glycerate. Reaction R00658 (eno), as in step 9 of reaction sequence 7.
3. 2-Phospho-D-glycerate <=> 3-Phospho-D-glycerate. Reaction R01518 (ACN6A2_06750, ACN6A2_24095), as in step 8 of reaction sequence 7.
4. 3-Phospho-D-glycerate <=> 3-Phospho-D-glyceroyl phosphate. Reaction R01512 (ACN6A2_32320), as in step 7 of reaction sequence 7.
5. 3-Phospho-D-glyceroyl phosphate <=> D-Glyceraldehyde 3-phosphate. Reaction R01061 (gap), as in step 6 of reaction sequence 7.
6. D-Glyceraldehyde 3-phosphate <=> Glycerone phosphate. Reaction R01015 (tpiA), as in step 5 of reaction sequence 7.
7. Glycerone phosphate + D-Glyceraldehyde 3-phosphate <=> D-Fructose 1,6-bisphosphate. Reaction R01068 (ACN6A2_34605, ACN6A2_00555, ACN6A2_38900), as in step 4 of reaction sequence 7.
8. D-Fructose 1,6-bisphosphate <=> D-Fructose 6-phosphate. D-Fructose 1,6-bisphosphate + H2O <=> D-Fructose 6-phosphate + Orthophosphate (R00762, EC 3.1.3.11). Catalysed by fructose-1,6-bisphosphatase II: glpX (ACN6A2_33895).

## Reaction sequence 10
1. ADP <=> dADP. dADP + Thioredoxin disulfide + H2O <=> Thioredoxin + ADP (R02017, EC 1.17.4.1). Catalysed by ribonucleoside-diphosphate reductase alpha chain: ACN6A2_04840, ACN6A2_32825; ribonucleoside-diphosphate reductase beta chain: ACN6A2_04845.
2. dADP <=> dATP. ATP + dADP <=> ADP + dATP (R01137, EC 2.7.4.6). Catalysed by nucleoside-diphosphate kinase: ndk (ACN6A2_39995).
3. New starting compound: GDP <=> dGDP. dGDP + Thioredoxin disulfide + H2O <=> GDP + Thioredoxin (R02019, EC 1.17.4.1). Catalysed by ribonucleoside-diphosphate reductase alpha chain: ACN6A2_04840, ACN6A2_32825; ribonucleoside-diphosphate reductase beta chain: ACN6A2_04845.
4. dGDP <=> dGTP. ATP + dGDP <=> ADP + dGTP (R01857, EC 2.7.4.6). Catalysed by nucleoside-diphosphate kinase: ndk.
5. New starting compound: CDP <=> dCDP. dCDP + Thioredoxin disulfide + H2O <=> Thioredoxin + CDP (R02024, EC 1.17.4.1). Catalysed by ribonucleoside-diphosphate reductase alpha chain: ACN6A2_04840, ACN6A2_32825; ribonucleoside-diphosphate reductase beta chain: ACN6A2_04845.
6. dCDP <=> dCTP. ATP + dCDP <=> ADP + dCTP (R02326, EC 2.7.4.6). Catalysed by nucleoside-diphosphate kinase: ndk.
7. New starting compound: UDP <=> dUDP. dUDP + Thioredoxin disulfide + H2O <=> Thioredoxin + UDP (R02018, EC 1.17.4.1). Catalysed by ribonucleoside-diphosphate reductase alpha chain: ACN6A2_04840, ACN6A2_32825; ribonucleoside-diphosphate reductase beta chain: ACN6A2_04845.
8. dUDP <=> dUTP. ATP + dUDP <=> ADP + dUTP (R02331, EC 2.7.4.6). Catalysed by nucleoside-diphosphate kinase: ndk.

## Reaction sequence 11
1. GTP <=> Formamidopyrimidine nucleoside triphosphate. GTP + H2O <=> Formamidopyrimidine nucleoside triphosphate (R00428, EC 3.5.4.16). Catalysed by GTP cyclohydrolase IA: folE (ACN6A2_32900).
2. Formamidopyrimidine nucleoside triphosphate <=> 2,5-Diaminopyrimidine nucleoside triphosphate. Formamidopyrimidine nucleoside triphosphate + H2O <=> 2,5-Diaminopyrimidine nucleoside triphosphate + Formate (R05046, EC 3.5.4.16). Catalysed by GTP cyclohydrolase IA: folE.
3. 2,5-Diaminopyrimidine nucleoside triphosphate <=> 2,5-Diamino-6-(5'-triphosphoryl-3',4'-trihydroxy-2'-oxopentyl)-amino-4-oxopyrimidine (R05048, EC 3.5.4.16). Catalysed by GTP cyclohydrolase IA: folE.
4. 2,5-Diamino-6-(5'-triphosphoryl-3',4'-trihydroxy-2'-oxopentyl)-amino-4-oxopyrimidine <=> 7,8-Dihydroneopterin 3'-triphosphate. 7,8-Dihydroneopterin 3'-triphosphate + H2O <=> 2,5-Diamino-6-(5'-triphosphoryl-3',4'-trihydroxy-2'-oxopentyl)-amino-4-oxopyrimidine (R04639, EC 3.5.4.16). Catalysed by GTP cyclohydrolase IA: folE.
5. 7,8-Dihydroneopterin 3'-triphosphate <=> 6-Carboxy-5,6,7,8-tetrahydropterin. 7,8-Dihydroneopterin 3'-triphosphate + H2O <=> 6-Carboxy-5,6,7,8-tetrahydropterin + Acetaldehyde + Triphosphate (R09959, EC 4.1.2.50). Catalysed by 6-pyruvoyltetrahydropterin/6-carboxytetrahydropterin synthase: queD (ACN6A2_10100), ACN6A2_10110.
6. 6-Carboxy-5,6,7,8-tetrahydropterin <=> 7-Carboxy-7-carbaguanine. 6-Carboxy-5,6,7,8-tetrahydropterin <=> 7-Carboxy-7-carbaguanine + Ammonia (R10002, EC 4.3.99.3). Catalysed by 7-carboxy-7-deazaguanine synthase: ACN6A2_15035.
7. 7-Carboxy-7-carbaguanine <=> 7-Cyano-7-carbaguanine. 2 ATP + Ammonia + 7-Carboxy-7-carbaguanine <=> 2 AMP + 2 Diphosphate + 7-Cyano-7-carbaguanine (R09978, EC 6.3.4.20). Catalysed by 7-cyano-7-deazaguanine synthase: queC (ACN6A2_22970).
8. 7-Cyano-7-carbaguanine <=> 7-Aminomethyl-7-carbaguanine. 7-Aminomethyl-7-carbaguanine + 2 NADP+ <=> 7-Cyano-7-carbaguanine + 2 NADPH + 2 H+ (R07605, EC 1.7.1.13). Catalysed by 7-cyano-7-deazaguanine reductase: queF (ACN6A2_23420).

## Reaction sequence 12
1. D-Fructose 6-phosphate <=> D-Glucosamine 6-phosphate. L-Glutamine + D-Fructose 6-phosphate <=> L-Glutamate + D-Glucosamine 6-phosphate (R00768, EC 2.6.1.16). Catalysed by glutamine---fructose-6-phosphate transaminase (isomerizing): glmS (ACN6A2_10845), ACN6A2_11470.
2. D-Glucosamine 6-phosphate <=> alpha-D-Glucosamine 1-phosphate. alpha-D-Glucosamine 1-phosphate <=> D-Glucosamine 6-phosphate (R02060, EC 5.4.2.10). Catalysed by phosphoglucosamine mutase: glmM (ACN6A2_35260).
3. alpha-D-Glucosamine 1-phosphate <=> N-Acetyl-alpha-D-glucosamine 1-phosphate. Acetyl-CoA + alpha-D-Glucosamine 1-phosphate <=> CoA + N-Acetyl-alpha-D-glucosamine 1-phosphate (R05332, EC 2.3.1.157). Catalysed by bifunctional UDP-N-acetylglucosamine pyrophosphorylase / glucosamine-1-phosphate N-acetyltransferase: glmU (ACN6A2_10850).
4. N-Acetyl-alpha-D-glucosamine 1-phosphate <=> UDP-N-acetyl-alpha-D-glucosamine. UTP + N-Acetyl-alpha-D-glucosamine 1-phosphate <=> Diphosphate + UDP-N-acetyl-alpha-D-glucosamine (R00416, EC 2.7.7.23). Catalysed by bifunctional UDP-N-acetylglucosamine pyrophosphorylase / glucosamine-1-phosphate N-acetyltransferase: glmU.
5. UDP-N-acetyl-alpha-D-glucosamine <=> UDP-N-acetyl-3-(1-carboxyvinyl)-D-glucosamine. Phosphoenolpyruvate + UDP-N-acetyl-alpha-D-glucosamine <=> UDP-N-acetyl-3-(1-carboxyvinyl)-D-glucosamine + Orthophosphate (R00660, EC 2.5.1.7). Catalysed by UDP-N-acetylglucosamine 1-carboxyvinyltransferase: murA (ACN6A2_04370).
6. UDP-N-acetyl-3-(1-carboxyvinyl)-D-glucosamine <=> UDP-N-acetylmuramate. UDP-N-acetylmuramate + NAD+ <=> UDP-N-acetyl-3-(1-carboxyvinyl)-D-glucosamine + NADH + H+ (R03191, EC 1.3.1.98). Catalysed by UDP-N-acetylmuramate dehydrogenase: murB (ACN6A2_27750). Alternatively: UDP-N-acetylmuramate + NADP+ <=> UDP-N-acetyl-3-(1-carboxyvinyl)-D-glucosamine + NADPH + H+ (R03192, EC 1.3.1.98). Catalysed by UDP-N-acetylmuramate dehydrogenase: murB.

## Reaction sequence 13
1. Chorismate <=> Anthranilate. Chorismate + Ammonia <=> Anthranilate + Pyruvate + H2O (R00985, EC 4.1.3.27). Catalysed by anthranilate synthase component I: ACN6A2_25150; anthranilate synthase component II: ACN6A2_25155. Alternatively: Chorismate + L-Glutamine <=> Anthranilate + Pyruvate + L-Glutamate (R00986, EC 4.1.3.27). Catalysed by anthranilate synthase component I: ACN6A2_25150; anthranilate synthase component II: ACN6A2_25155.
2. Anthranilate <=> N-(5-Phospho-D-ribosyl)anthranilate. N-(5-Phospho-D-ribosyl)anthranilate + Diphosphate <=> Anthranilate + 5-Phospho-alpha-D-ribose 1-diphosphate (R01073, EC 2.4.2.18). Catalysed by anthranilate phosphoribosyltransferase: trpD (ACN6A2_25190).
3. N-(5-Phospho-D-ribosyl)anthranilate <=> 1-(2-Carboxyphenylamino)-1-deoxy-D-ribulose 5-phosphate (R03509, EC 5.3.1.24). Catalysed by phosphoribosylanthranilate isomerase: ACN6A2_25180.
4. 1-(2-Carboxyphenylamino)-1-deoxy-D-ribulose 5-phosphate <=> Indoleglycerol phosphate. 1-(2-Carboxyphenylamino)-1-deoxy-D-ribulose 5-phosphate <=> Indoleglycerol phosphate + CO2 + H2O (R03508, EC 4.1.1.48). Catalysed by indole-3-glycerol phosphate synthase: ACN6A2_25185.
5. Indoleglycerol phosphate <=> L-Tryptophan. L-Serine + Indoleglycerol phosphate <=> L-Tryptophan + D-Glyceraldehyde 3-phosphate + H2O (R02722, EC 4.2.1.20). Catalysed by tryptophan synthase alpha chain: trpA (ACN6A2_25170); tryptophan synthase beta chain: trpB (ACN6A2_25175).

## Reaction sequence 14
1. Acetyl-CoA + Oxaloacetate <=> Citrate. Reaction R00351 (ACN6A2_20205, ACN6A2_28975, ACN6A2_40130), as in step 1 of reaction sequence 3.
2. Citrate <=> cis-Aconitate. Reaction R01325 (acnA), as in step 2 of reaction sequence 3.
3. cis-Aconitate <=> Isocitrate. Reaction R01900 (acnA), as in step 2 of reaction sequence 3.
4. Isocitrate <=> Glyoxylate. Isocitrate <=> Succinate + Glyoxylate (R00479, EC 4.1.3.1). Catalysed by isocitrate/methylisocitrate lyase: aceA (ACN6A2_22820).
5. Acetyl-CoA + Glyoxylate <=> (S)-Malate. (S)-Malate + CoA <=> Acetyl-CoA + H2O + Glyoxylate (R00472, EC 2.3.3.9). Catalysed by malate synthase: aceB (ACN6A2_22825).
6. (S)-Malate <=> Oxaloacetate. Reaction R00342 (mdh), as in step 10 of reaction sequence 3.

## Reaction sequence 15
1. L-Aspartate <=> 4-Phospho-L-aspartate. Reaction R00480 (ACN6A2_04205, ACN6A2_40815, thrA, ACN6A2_26000), as in step 1 of reaction sequence 8.
2. 4-Phospho-L-aspartate <=> L-Aspartate 4-semialdehyde. Reaction R02291 (ACN6A2_30880, asd), as in step 2 of reaction sequence 8.
3. L-Aspartate 4-semialdehyde <=> L-Homoserine. L-Homoserine + NAD+ <=> L-Aspartate 4-semialdehyde + NADH + H+ (R01773, EC 1.1.1.3). Catalysed by homoserine dehydrogenase: ACN6A2_33450; bifunctional aspartokinase / homoserine dehydrogenase 1: thrA, ACN6A2_26000. Alternatively: L-Homoserine + NADP+ <=> L-Aspartate 4-semialdehyde + NADPH + H+ (R01775, EC 1.1.1.3). Catalysed by homoserine dehydrogenase: ACN6A2_33450; bifunctional aspartokinase / homoserine dehydrogenase 1: thrA, ACN6A2_26000.
4. L-Homoserine <=> O-Phospho-L-homoserine. ATP + L-Homoserine <=> ADP + O-Phospho-L-homoserine (R01771, EC 2.7.1.39). Catalysed by homoserine kinase type II: ACN6A2_30700.
5. O-Phospho-L-homoserine <=> L-Threonine. O-Phospho-L-homoserine + H2O <=> L-Threonine + Orthophosphate (R01466, EC 4.2.3.1). Catalysed by threonine synthase: ACN6A2_05365, ACN6A2_40900, thrC (ACN6A2_41010).

## Reaction sequence 16 (genes listed for only part of it)
1. Geranylgeranyl diphosphate <=> Prephytoene diphosphate. 2 Geranylgeranyl diphosphate <=> Diphosphate + Prephytoene diphosphate (R02065, EC 2.5.1.32). Catalysed by 15-cis-phytoene synthase: ACN6A2_13345.
2. Prephytoene diphosphate <=> 15-cis-Phytoene. Prephytoene diphosphate <=> Diphosphate + 15-cis-Phytoene (R04218, EC 2.5.1.32). Catalysed by 15-cis-phytoene synthase: ACN6A2_13345.
3. 15-cis-Phytoene <=> 15,9'-dicis-Phytofluene. Reaction R09653. No gene is listed for this step.
4. 15,9'-dicis-Phytofluene <=> 9,15,9'-tricis-zeta-Carotene. Reaction R09654. No gene is listed for this step.
5. 9,15,9'-tricis-zeta-Carotene <=> 9,9'-dicis-zeta-Carotene. Reaction R09655. No gene is listed for this step.
6. 9,9'-dicis-zeta-Carotene <=> 7,9,9'-tricis-Neurosporene. Reaction R09656. No gene is listed for this step.
7. 7,9,9'-tricis-Neurosporene <=> 7,9,7',9'-tetracis-Lycopene. Reaction R09658. No gene is listed for this step.
8. 7,9,7',9'-tetracis-Lycopene <=> Lycopene. Reaction R07512. No gene is listed for this step.
9. From the product of step 2: 15-cis-Phytoene <=> all-trans-Phytofluene. 15-cis-Phytoene + Acceptor <=> all-trans-Phytofluene + Reduced acceptor (R09692, EC 1.3.99.28, 1.3.99.29, 1.3.99.31). Catalysed by phytoene desaturase: ACN6A2_20560.
10. all-trans-Phytofluene <=> all-trans-zeta-Carotene. all-trans-Phytofluene + Acceptor <=> all-trans-zeta-Carotene + Reduced acceptor (R04787, EC 1.3.99.28, 1.3.99.29, 1.3.99.31). Catalysed by phytoene desaturase: ACN6A2_20560.
11. all-trans-zeta-Carotene <=> all-trans-Neurosporene. all-trans-zeta-Carotene + Reduced acceptor + Oxygen <=> all-trans-Neurosporene + 2 H2O + Acceptor (R04798, EC 1.3.99.26, 1.3.99.28, 1.3.99.31). Catalysed by phytoene desaturase: ACN6A2_20560.
12. all-trans-Neurosporene <=> Lycopene. all-trans-Neurosporene + Reduced acceptor + Oxygen <=> Lycopene + Acceptor + 2 H2O (R04800, EC 1.3.99.26, 1.3.99.31). Catalysed by phytoene desaturase: ACN6A2_20560.

## Reaction sequence 17
1. D-Glucose 1-phosphate <=> ADP-glucose. ATP + D-Glucose 1-phosphate <=> Diphosphate + ADP-glucose (R00948, EC 2.7.7.27). Catalysed by glucose-1-phosphate adenylyltransferase: glgC (ACN6A2_09510).
2. ADP-glucose <=> Amylose. ADP-glucose + Amylose <=> ADP + Amylose (R02421, EC 2.4.1.21). Catalysed by starch synthase: glgA (ACN6A2_11235).
3. Amylose <=> Starch (R02110, EC 2.4.1.18). Catalysed by 1,4-alpha-glucan branching enzyme: glgB (ACN6A2_39295); 1,4-alpha-glucan branching enzyme: ACN6A2_33115.
4. Starch <=> Maltodextrin. Starch + n H2O <=> (n+1) Maltodextrin (R11261, EC 3.2.1.68). Catalysed by isoamylase: glgX (ACN6A2_09460), glgX (ACN6A2_15245), ACN6A2_21960.
5. Maltodextrin <=> 1-alpha-D-[(1->4)-alpha-D-Glucosyl](n-1)-alpha-D-glucopyranoside (R01824, EC 5.4.99.15). Catalysed by (1->4)-alpha-D-glucan 1-alpha-D-glucosylmutase: treY (ACN6A2_09465).
6. 1-alpha-D-[(1->4)-alpha-D-Glucosyl](n-1)-alpha-D-glucopyranoside <=> alpha,alpha-Trehalose. 1-alpha-D-[(1->4)-alpha-D-Glucosyl](n-1)-alpha-D-glucopyranoside + H2O <=> alpha,alpha-Trehalose + Maltodextrin (R11256, EC 3.2.1.141). Catalysed by maltooligosyltrehalose trehalohydrolase: treZ (ACN6A2_14870).

## Reaction sequence 18
1. UDP <=> dUDP. Reaction R02018 (ACN6A2_04840, ACN6A2_32825, ACN6A2_04845), as in step 7 of reaction sequence 10.
2. dUDP <=> dUTP. Reaction R02331 (ndk), as in step 8 of reaction sequence 10.
3. dUTP <=> dUMP. dUTP + H2O <=> dUMP + Diphosphate (R02100, EC 3.6.1.23). Catalysed by dUTP diphosphatase: dut (ACN6A2_28140).
4. dUMP <=> dTMP. dUMP + 5,10-Methylenetetrahydrofolate <=> Dihydrofolate + dTMP (R02101, EC 2.1.1.45). Catalysed by thymidylate synthase: ACN6A2_25665.
5. dTMP <=> dTDP. ATP + dTMP <=> ADP + dTDP (R02094, EC 2.7.4.9). Catalysed by dTMP kinase: tmk (ACN6A2_40995).
6. dTDP <=> dTTP. ATP + dTDP <=> ADP + dTTP (R02093, EC 2.7.4.6). Catalysed by nucleoside-diphosphate kinase: ndk.

## Reaction sequence 19
1. IMP <=> Xanthosine 5'-phosphate. IMP + NAD+ + H2O <=> Xanthosine 5'-phosphate + NADH + H+ (R01130, EC 1.1.1.205). Catalysed by IMP dehydrogenase: guaB (ACN6A2_38670).
2. Xanthosine 5'-phosphate <=> GMP. ATP + Xanthosine 5'-phosphate + Ammonia <=> AMP + Diphosphate + GMP (R01230, EC 6.3.5.2). Catalysed by GMP synthase (glutamine-hydrolysing): ACN6A2_02870, ACN6A2_27605, guaA (ACN6A2_38680). Alternatively: ATP + Xanthosine 5'-phosphate + L-Glutamine + H2O <=> AMP + Diphosphate + GMP + L-Glutamate (R01231, EC 6.3.5.2). Catalysed by GMP synthase (glutamine-hydrolysing): ACN6A2_02870, ACN6A2_27605, guaA.
3. GMP <=> GDP. ATP + GMP <=> ADP + GDP (R00332, EC 2.7.4.8). Catalysed by guanylate kinase: gmk (ACN6A2_03250).
4. GDP <=> GTP. ATP + GDP <=> ADP + GTP (R00330, EC 2.7.4.6). Catalysed by nucleoside-diphosphate kinase: ndk.

## Reaction sequence 20
1. UMP <=> UDP. ATP + UMP <=> ADP + UDP (R00158, EC 2.7.4.22). Catalysed by uridylate kinase: pyrH (ACN6A2_05925).
2. UDP <=> UTP. ATP + UDP <=> ADP + UTP (R00156, EC 2.7.4.6). Catalysed by nucleoside-diphosphate kinase: ndk.
3. UTP <=> CTP. ATP + UTP + Ammonia <=> ADP + Orthophosphate + CTP (R00571, EC 6.3.4.2). Catalysed by CTP synthase: ACN6A2_12010. Alternatively: ATP + UTP + L-Glutamine + H2O <=> ADP + Orthophosphate + CTP + L-Glutamate (R00573, EC 6.3.4.2). Catalysed by CTP synthase: ACN6A2_12010.
4. CTP <=> CDP. ATP + CDP <=> ADP + CTP (R00570, EC 2.7.4.6). Catalysed by nucleoside-diphosphate kinase: ndk.

## Reaction sequence 21
1. L-Aspartate <=> Iminoaspartate. L-Aspartate + Oxygen <=> Iminoaspartate + Hydrogen peroxide (R00481, EC 1.4.3.16). Catalysed by L-aspartate oxidase: nadB (ACN6A2_41715).
2. Iminoaspartate <=> Quinolinate. Quinolinate + 2 H2O + Orthophosphate <=> Iminoaspartate + Glycerone phosphate (R04292, EC 2.5.1.72). Catalysed by quinolinate synthase: nadA (ACN6A2_31320).
3. Quinolinate <=> Nicotinate D-ribonucleotide. Nicotinate D-ribonucleotide + Diphosphate + CO2 <=> Quinolinate + 5-Phospho-alpha-D-ribose 1-diphosphate (R03348, EC 2.4.2.19). Catalysed by nicotinate-nucleotide pyrophosphorylase (carboxylating): nadC (ACN6A2_42125).
4. Nicotinate D-ribonucleotide <=> Deamino-NAD+. ATP + Nicotinate D-ribonucleotide <=> Diphosphate + Deamino-NAD+ (R03005, EC 2.7.7.18). Catalysed by nicotinate-nucleotide adenylyltransferase: nadD (ACN6A2_36560).
5. Deamino-NAD+ <=> NAD+. ATP + Deamino-NAD+ + L-Glutamine + H2O <=> AMP + Diphosphate + NAD+ + L-Glutamate (R00257, EC 6.3.5.1). Catalysed by NAD+ synthase (glutamine-hydrolysing): nadE (ACN6A2_20970).

## Reaction sequence 22
1. L-Valine <=> 3-Methyl-2-oxobutanoic acid. L-Valine + 2-Oxoglutarate <=> 3-Methyl-2-oxobutanoic acid + L-Glutamate (R01214, EC 2.6.1.42). Catalysed by branched-chain amino acid aminotransferase: ACN6A2_33085.
2. 3-Methyl-2-oxobutanoic acid <=> 2-Dehydropantoate. 5,10-Methylenetetrahydrofolate + 3-Methyl-2-oxobutanoic acid + H2O <=> Tetrahydrofolate + 2-Dehydropantoate (R01226, EC 2.1.2.11). Catalysed by 3-methyl-2-oxobutanoate hydroxymethyltransferase: panB (ACN6A2_28030).
3. 2-Dehydropantoate <=> (R)-Pantoate. (R)-Pantoate + NADP+ <=> 2-Dehydropantoate + NADPH + H+ (R02472, EC 1.1.1.169). Catalysed by 2-dehydropantoate 2-reductase: ACN6A2_25215, ACN6A2_33940.
4. New starting compound: L-Aspartate <=> beta-Alanine. L-Aspartate <=> beta-Alanine + CO2 (R00489, EC 4.1.1.11). Catalysed by aspartate 1-decarboxylase: panD (ACN6A2_21060).
5. (R)-Pantoate + beta-Alanine <=> Pantothenate. ATP + (R)-Pantoate + beta-Alanine <=> AMP + Diphosphate + Pantothenate (R02473, EC 6.3.2.1). Catalysed by pantoate--beta-alanine ligase: panC (ACN6A2_28035).

## Reaction sequence 23
1. Pantothenate <=> D-4'-Phosphopantothenate. ATP + Pantothenate <=> ADP + D-4'-Phosphopantothenate (R03018, EC 2.7.1.33). Catalysed by type I pantothenate kinase: coaA (ACN6A2_02845); type III pantothenate kinase: ACN6A2_36815.
2. D-4'-Phosphopantothenate <=> (R)-4'-Phosphopantothenoyl-L-cysteine. CTP + D-4'-Phosphopantothenate + L-Cysteine <=> CMP + Diphosphate + (R)-4'-Phosphopantothenoyl-L-cysteine (R04231, EC 6.3.2.5). Catalysed by phosphopantothenoylcysteine decarboxylase / phosphopantothenate---cysteine ligase: coaBC (ACN6A2_35055).
3. (R)-4'-Phosphopantothenoyl-L-cysteine <=> Pantetheine 4'-phosphate. (R)-4'-Phosphopantothenoyl-L-cysteine <=> Pantetheine 4'-phosphate + CO2 (R03269, EC 4.1.1.36). Catalysed by phosphopantothenoylcysteine decarboxylase / phosphopantothenate---cysteine ligase: coaBC.
4. Pantetheine 4'-phosphate <=> Dephospho-CoA. ATP + Pantetheine 4'-phosphate <=> Diphosphate + Dephospho-CoA (R03035, EC 2.7.7.3). Catalysed by pantetheine-phosphate adenylyltransferase: coaD (ACN6A2_00545), coaD (ACN6A2_05985).
5. Dephospho-CoA <=> CoA. ATP + Dephospho-CoA <=> ADP + CoA (R00130, EC 2.7.1.24). Catalysed by dephospho-CoA kinase: coaE (ACN6A2_33255).

## Reaction sequence 24
1. Pimeloyl-[acyl-carrier protein] <=> 8-Amino-7-oxononanoate. Pimeloyl-[acyl-carrier protein] + L-Alanine <=> 8-Amino-7-oxononanoate + Acyl-carrier protein + CO2 (R10124, EC 2.3.1.47). Catalysed by 8-amino-7-oxononanoate synthase: ACN6A2_23840, ACN6A2_30110.
2. New starting compound: Pimeloyl-CoA <=> 8-Amino-7-oxononanoate. Pimeloyl-CoA + L-Alanine <=> 8-Amino-7-oxononanoate + CoA + CO2 (R03210, EC 2.3.1.47). Catalysed by 8-amino-7-oxononanoate synthase: ACN6A2_23840, ACN6A2_30110.
3. 8-Amino-7-oxononanoate <=> 7,8-Diaminononanoate. S-Adenosyl-L-methionine + 8-Amino-7-oxononanoate <=> S-Adenosyl-4-methylthio-2-oxobutanoate + 7,8-Diaminononanoate (R03231, EC 2.6.1.62). Catalysed by adenosylmethionine---8-amino-7-oxononanoate aminotransferase: bioA (ACN6A2_19615).
4. 7,8-Diaminononanoate <=> Dethiobiotin. ATP + 7,8-Diaminononanoate + CO2 <=> ADP + Orthophosphate + Dethiobiotin (R03182, EC 6.3.3.3). Catalysed by dethiobiotin synthetase: bioD (ACN6A2_11355).
5. Dethiobiotin <=> Biotin. Dethiobiotin + Sulfur donor + 2 S-Adenosyl-L-methionine + 2 e- + 2 H+ <=> Biotin + 2 L-Methionine + 2 5'-Deoxyadenosine (R01078, EC 2.8.1.6). Catalysed by biotin synthase: bioB (ACN6A2_11365).

## Reaction sequence 25
1. GTP <=> (8S)-3',8-Cyclo-7,8-dihydroguanosine 5'-triphosphate. GTP + S-Adenosyl-L-methionine + Reduced acceptor <=> (8S)-3',8-Cyclo-7,8-dihydroguanosine 5'-triphosphate + 5'-Deoxyadenosine + L-Methionine + Acceptor (R09394, EC 4.1.99.22). Catalysed by GTP 3',8-cyclase: moaA (ACN6A2_36220).
2. (8S)-3',8-Cyclo-7,8-dihydroguanosine 5'-triphosphate <=> Precursor Z. (8S)-3',8-Cyclo-7,8-dihydroguanosine 5'-triphosphate + H2O <=> Precursor Z + Diphosphate (R11372, EC 4.6.1.17). Catalysed by cyclic pyranopterin monophosphate synthase: moaC (ACN6A2_07100).
3. Precursor Z <=> Molybdopterin. Precursor Z + 2 Thiocarboxy-[sulfur-carrier protein] <=> Molybdopterin + 2 Sulfur-carrier protein (R09395, EC 2.8.1.12). Catalysed by MoaE-MoaD fusion protein: ACN6A2_30900.
4. Molybdopterin <=> Adenylated molybdopterin. ATP + Molybdopterin <=> Diphosphate + Adenylated molybdopterin (R09726, EC 2.7.7.75). Catalysed by molybdopterin adenylyltransferase: ACN6A2_32135.
5. Adenylated molybdopterin <=> Molybdoenzyme molybdenum cofactor. Adenylated molybdopterin + Molybdate <=> Molybdoenzyme molybdenum cofactor + AMP + H2O (R09735, EC 2.10.1.1). Catalysed by molybdopterin molybdotransferase: glp (ACN6A2_17900), glp (ACN6A2_36370).

## Reaction sequence 26
1. L-Methionine <=> S-Adenosyl-L-methionine. Orthophosphate + Diphosphate + S-Adenosyl-L-methionine <=> ATP + L-Methionine + H2O (R00177, EC 2.5.1.6). Catalysed by S-adenosylmethionine synthetase: metK (ACN6A2_22450).
2. S-Adenosyl-L-methionine <=> S-Adenosyl-L-homocysteine. S-Adenosyl-L-methionine + DNA cytosine <=> S-Adenosyl-L-homocysteine + 5-Methylcytosine in DNA (R04858, EC 2.1.1.37). Catalysed by DNA (cytosine-5)-methyltransferase 1: ACN6A2_39670.
3. S-Adenosyl-L-homocysteine <=> L-Homocysteine. S-Adenosyl-L-homocysteine + H2O <=> Adenosine + L-Homocysteine (R00192, EC 3.13.2.1). Catalysed by adenosylhomocysteinase: ahcY (ACN6A2_24370).
4. L-Serine + L-Homocysteine <=> L-Cystathionine. L-Serine + L-Homocysteine <=> L-Cystathionine + H2O (R01290, EC 4.2.1.22). Catalysed by cystathionine beta-synthase: ACN6A2_27965.

## Reaction sequence 27
1. IMP <=> N6-(1,2-Dicarboxyethyl)-AMP. GTP + IMP + L-Aspartate <=> GDP + Orthophosphate + N6-(1,2-Dicarboxyethyl)-AMP (R01135, EC 6.3.4.4). Catalysed by adenylosuccinate synthase: ACN6A2_31430.
2. N6-(1,2-Dicarboxyethyl)-AMP <=> AMP. N6-(1,2-Dicarboxyethyl)-AMP <=> Fumarate + AMP (R01083, EC 4.3.2.2). Catalysed by adenylosuccinate lyase: purB.
3. AMP <=> ADP. ATP + AMP <=> 2 ADP (R00127, EC 2.7.4.3). Catalysed by adenylate kinase: ACN6A2_01585.
4. ADP <=> ATP. ATP + NDP <=> ADP + Nucleoside triphosphate (R00331, EC 2.7.4.6). Catalysed by nucleoside-diphosphate kinase: ndk.

## Reaction sequence 28
1. L-Arginine <=> Agmatine. L-Arginine <=> Agmatine + CO2 (R00566, EC 4.1.1.19). Catalysed by arginine decarboxylase: speA (ACN6A2_32085).
2. Agmatine <=> Putrescine. Agmatine + H2O <=> Putrescine + Urea (R01157, EC 3.5.3.11). Catalysed by agmatinase: ACN6A2_34800.
3. New starting compound: S-Adenosyl-L-methionine <=> S-Adenosylmethioninamine. S-Adenosyl-L-methionine + H+ <=> S-Adenosylmethioninamine + CO2 (R00178, EC 4.1.1.50). Catalysed by S-adenosylmethionine decarboxylase: speD (ACN6A2_11545).
4. S-Adenosylmethioninamine + Putrescine <=> Spermidine. S-Adenosylmethioninamine + Putrescine <=> 5'-Methylthioadenosine + Spermidine (R01920, EC 2.5.1.16). Catalysed by spermidine synthase: ACN6A2_11525, ACN6A2_29485.

## Reaction sequence 29
1. D-Ribulose 5-phosphate <=> D-Arabinose 5-phosphate. D-Arabinose 5-phosphate <=> D-Ribulose 5-phosphate (R01530, EC 5.3.1.13). Catalysed by arabinose-5-phosphate isomerase: ACN6A2_25750.
2. D-Arabinose 5-phosphate <=> 3-Deoxy-D-manno-octulosonate 8-phosphate. 3-Deoxy-D-manno-octulosonate 8-phosphate + Orthophosphate <=> Phosphoenolpyruvate + D-Arabinose 5-phosphate + H2O (R03254, EC 2.5.1.55). Catalysed by 2-dehydro-3-deoxyphosphooctonate aldolase (KDO 8-P synthase): kdsA (ACN6A2_12015).
3. 3-Deoxy-D-manno-octulosonate 8-phosphate <=> 3-Deoxy-D-manno-octulosonate. 3-Deoxy-D-manno-octulosonate 8-phosphate + H2O <=> 3-Deoxy-D-manno-octulosonate + Orthophosphate (R03350, EC 3.1.3.45). Catalysed by 3-deoxy-D-manno-octulosonate 8-phosphate phosphatase (KDO 8-P phosphatase): ACN6A2_12020, ACN6A2_20055.
4. 3-Deoxy-D-manno-octulosonate <=> CMP-3-deoxy-D-manno-octulosonate. CTP + 3-Deoxy-D-manno-octulosonate <=> Diphosphate + CMP-3-deoxy-D-manno-octulosonate (R03351, EC 2.7.7.38). Catalysed by 3-deoxy-manno-octulosonate cytidylyltransferase (CMP-KDO synthetase): kdsB (ACN6A2_11990).

## Reaction sequence 30
1. Tetrahydrofolate <=> 5,10-Methylenetetrahydrofolate. 5,10-Methylenetetrahydrofolate + Glycine + H2O <=> Tetrahydrofolate + L-Serine (R00945, EC 2.1.2.1). Catalysed by glycine hydroxymethyltransferase: glyA (ACN6A2_03545).
2. 5,10-Methylenetetrahydrofolate <=> 5,10-Methenyltetrahydrofolate. 5,10-Methylenetetrahydrofolate + NADP+ <=> 5,10-Methenyltetrahydrofolate + NADPH (R01220, EC 1.5.1.5). Catalysed by methylenetetrahydrofolate dehydrogenase (NADP+) / methenyltetrahydrofolate cyclohydrolase: folD (ACN6A2_33345).
3. 5,10-Methenyltetrahydrofolate <=> 10-Formyltetrahydrofolate. 5,10-Methenyltetrahydrofolate + H2O <=> 10-Formyltetrahydrofolate + H+ (R01655, EC 3.5.4.9). Catalysed by methylenetetrahydrofolate dehydrogenase (NADP+) / methenyltetrahydrofolate cyclohydrolase: folD.
4. 10-Formyltetrahydrofolate <=> Tetrahydrofolate. Tetrahydrofolate + Formate + ATP <=> ADP + Orthophosphate + 10-Formyltetrahydrofolate (R00943, EC 6.3.4.3). Catalysed by formate--tetrahydrofolate ligase: ACN6A2_18840.

## Reaction sequence 31
1. Glycine + Lipoylprotein <=> [Protein]-S8-aminomethyldihydrolipoyllysine + CO2 (R03425, EC 1.4.4.2). Catalysed by glycine cleavage system P protein (glycine dehydrogenase): gcvP (ACN6A2_33475).
2. [Protein]-S8-aminomethyldihydrolipoyllysine + Tetrahydrofolate <=> Dihydrolipoylprotein + 5,10-Methylenetetrahydrofolate + Ammonia (R04125, EC 2.1.2.10). Catalysed by glycine cleavage system T protein (aminomethyltransferase): gcvT (ACN6A2_33465).
3. Dihydrolipoylprotein <=> Lipoylprotein. Dihydrolipoylprotein + NAD+ <=> Lipoylprotein + NADH + H+ (R03815, EC 1.8.1.4). Catalysed by dihydrolipoyl dehydrogenase: ACN6A2_28275, lpdA.
4. From the substrate of step 2: Glycine + Tetrahydrofolate <=> Ammonia + 5,10-Methylenetetrahydrofolate. Glycine + Tetrahydrofolate + NAD+ <=> 5,10-Methylenetetrahydrofolate + Ammonia + CO2 + NADH + H+ (R01221, EC 1.4.1.27). Catalysed by glycine cleavage system P protein (glycine dehydrogenase): gcvP; dihydrolipoyl dehydrogenase: ACN6A2_28275, lpdA; glycine cleavage system T protein (aminomethyltransferase): gcvT; glycine cleavage system H protein: gcvH (ACN6A2_33470).

This pathway is Metabolic pathways - Corallococcus exiguus.
KEGG pathway cexi01100
